One subsystem of DL (cumbof/muODE), a genome-scale metabolic model of an organism or community that the file does not name: 3 reactions and 2 genes.

1. ATP:carbamate phosphotransferase, EC 2.7.2.2
   ATP + Carbamate ⇌ ADP + Carbamoylphosphate  (cytosol)
   Genes: CP102280_1_644

2. Carbamoyl-phosphate:L-ornithine carbamoyltransferase, EC 2.1.3.3
   Carbamoylphosphate + Ornithine → Phosphate + H+ + Citrulline  (cytosol)
   Genes: CP102280_1_2471

3. carbamate hydro-lyase, EC 3.5.1.110, 4.2.1.104
   2 H+ + Carbamate ⇌ CO2 + NH3  (cytosol)

Subsystem: L-citrulline degradation